One subsystem of Model Exported from COBRA Toolbox (emilpaulitz/PCM), a genome-scale metabolic model of an organism or community that the file does not name: 11 reactions and 2 genes.

reaction | equation | compartment | EC | gene rule | PMID
NADPH:NAD+ oxidoreductase | NADPH + NAD+ => NADH + NADP+ | chloroplast | - | - | -
NADPH:NAD+ oxidoreductase (reversible) | NADH + NADP+ => NADPH + NAD+ | chloroplast | - | - | -
NADP+ 2'-phosphohydrolase | H2O, water + NADP+ => Orthophosphate + NAD+ | chloroplast | - | ATTul_0_2G28060 | -
L-aspartate:oxygen oxidoreductase | O2, oxygen + Aspartate => Hydrogen peroxide + iminoaspartate | chloroplast | 1.4.3.16 | ATTul_0_5G22440 | -
succinate-semialdehyde:NAD+ oxidoreductase | H2O, water + Succinate semialdehyde + NAD+ => NADH + Succinate + H+, proton | chloroplast | - | - | -
ATP:nicotinamide-nucleotide adenylyltransferase | Adenosine 5-triphosphate + H+, proton + Nicotinamide D-ribonucleotide => Diphosphate, Pyrophosphate + NAD+ | chloroplast | - | - | -
nicotinamide amidohydrolase | H2O, water + H+, proton + Nicotinamide => Nicotinate + Ammonia | chloroplast | - | - | -
5-phospho-alpha-D-ribose 1-diphosphate:nicotinate ligase (ADP, diphosphate-forming) | H2O, water + Adenosine 5-triphosphate + Nicotinate + 5-Phosphoribosyl 1-pyrophosphate => Adenosine 5-diphosphate + Orthophosphate + Diphosphate, Pyrophosphate + H+, proton + Nicotinic acid ribonucleotide | chloroplast | - | - | -
ATP:nicotinamide-nucleotide adenylyltransferase | Adenosine 5-triphosphate + H+, proton + Nicotinic acid ribonucleotide => Diphosphate, Pyrophosphate + Deamino-NAD+ | chloroplast | - | - | -
deamido-NAD+:ammonia ligase (AMP-forming) | Adenosine 5-triphosphate + Deamino-NAD+ + Ammonia => Adenosine 5-monophosphate + Diphosphate, Pyrophosphate + H+, proton + NAD+ | chloroplast | - | - | -
deamido-NAD+:L-glutamine amido-ligase (AMP-forming) | H2O, water + Adenosine 5-triphosphate + Glutamine + Deamino-NAD+ => Adenosine 5-monophosphate + Diphosphate, Pyrophosphate + Glutamate + H+, proton + NAD+ | chloroplast | - | - | -

Genes: ATTul_0_2G28060, ATTul_0_5G22440

Subsystem: Nicotinate and nicotinamide metabolism